One subsystem of EMBL GEMs Cronobacter sakazakii ATCC 29544, a genome-scale metabolic model of Cronobacter sakazakii ATCC 29544: 6 reactions and 5 genes.
The model file names no subsystems; reactions are grouped by the subsystem or pathway that their identifiers have in BiGG, VMH, KEGG or MetaCyc, so a group may be only a fragment of its pathway.

- L-Lysine + O2 => CO2 + H+ + H2O + 5-Aminopentanamide in the cytosol. Lysine oxygenase (EC 1.13.12.2), no gene assigned.
- H2O + 5-Aminopentanamide => 5-Aminopentanoate + Ammonia in the cytosol. APENTAMAH (EC 3.5.1.30), encoded by CsakCS931_RS11970 [WP_007887875_1].
- 2-Oxoglutarate + 5-Aminopentanoate <=> L-Glutamate + 5-Oxopentanoate in the cytosol. 5-aminopentanoate:2-oxoglutarate aminotransferase (EC 2.6.1.48), encoded by gabT [WP_007900611_1].
- H2O + NAD+ + 5-Oxopentanoate => 2 H+ + NADH + Glutarate in the cytosol. Glutarate-semialdehyde:NAD+ oxidoreductase (EC 1.2.1.20), encoded by CsakCS931_RS14315 [WP_007888202_1] or WP_072185291.1.
- ATP + CoA + Glutarate => ADP + Phosphate + Glutaryl-CoA in the cytosol. Glutaryl-CoA synthetase (EC 6.2.1.6), encoded by sucD [WP_004385340_1].
- FAD + H+ + Glutaryl-CoA => Crotonoyl-CoA + CO2 + FADH2 in the cytosol. Glutaryl-CoA dehydrogenase (citosol) (EC 1.3.99.7), no gene assigned.

Subsystem: Lysine metabolism